# Mismatch repair - Chlamydia trachomatis G/11074
KEGG pathway ctn03430
Organism: Chlamydia trachomatis G/11074 (Prokaryotes > Bacteria > Chlamydiota > Chlamydia)
Genes are placed on KEGG's reference pathway by orthology. The organism may not use every step.
Class: Genetic Information Processing > Replication and repair

[Genes]
* G11074_04190: DNA mismatch repair protein MutS [K03555]
* mutL (G11074_03020): DNA mismatch repair protein [K03572]
* G11074_03195: DNA helicase [K03657; EC 5.6.2.4]
* xseA (G11074_01685): exodeoxyribonuclease VII large subunit [K03601; EC 3.1.11.6]
* G11074_01690: exodeoxyribonuclease VII small subunit [K03602; EC 3.1.11.6]
* G11074_02330: single-stranded-DNA-specific exonuclease [K07462; EC 3.1.-.-]
* G11074_00235: single-stranded DNA-binding protein [K03111]
* dnaE (G11074_02860): DNA polymerase III subunit alpha [K02337; EC 2.7.7.7]
* G11074_00395: DNA polymerase III subunit beta [K02338; EC 2.7.7.7]
* G11074_00965: DNA polymerase III subunit delta' [K02343; EC 2.7.7.7]
* G11074_01715: DNA polymerase III subunits gamma and tau [K02343; EC 2.7.7.7]
* G11074_00250: hypothetical protein [K02340; EC 2.7.7.7]
* G11074_01340: DNA polymerase III subunit epsilon [K02342; EC 2.7.7.7]
* G11074_02815: DNA polymerase III subunit epsilon [K02342; EC 2.7.7.7]
* ligA (G11074_00755): NAD-dependent DNA ligase LigA [K01972; EC 6.5.1.2]
